Cardiolipin Biosynthesis CL(18:0/16:1(9Z)/18:2(9Z,12Z)/16:0) (SMP0289614)

Organism: Mus musculus
Category: Metabolite Pathway / Metabolic

Summary:
Cardiolipin (CL) is an important component of the inner mitochondrial membrane where it constitutes about 20% of the total lipid composition. It is essential for the optimal function of numerous enzymes that are involved in mitochondrial energy metabolism (Wikipedia). Cardiolipin biosynthesis occurs mainly in the mitochondria, but there also exists an alternative synthesis route for CDP-diacylglycerol that takes place in the endoplasmic reticulum. This second route may supplement this pathway. All membrane-localized enzymes are coloured dark green in the image. First, dihydroxyacetone phosphate (or glycerone phosphate) from glycolysis is used by the cytosolic enzyme glycerol-3-phosphate dehydrogenase [NAD(+)] to synthesize sn-glycerol 3-phosphate. Second, the mitochondrial outer membrane enzyme glycerol-3-phosphate acyltransferase esterifies an acyl-group to the sn-1 position of sn-glycerol 3-phosphate to form 1-acyl-sn-glycerol 3-phosphate (lysophosphatidic acid or LPA). Third, the enzyme 1-acyl-sn-glycerol-3-phosphate acyltransferase converts LPA into phosphatidic acid (PA or 1,2-diacyl-sn-glycerol 3-phosphate) by esterifying an acyl-group to the sn-2 position of the glycerol backbone. PA is then transferred to the inner mitochondrial membrane to continue cardiolipin synthesis. Fourth, magnesium-dependent phosphatidate cytidylyltransferase catalyzes the conversion of PA into CDP-diacylglycerol. Fifth, CDP-diacylglycerol--glycerol-3-phosphate 3-phosphatidyltransferase synthesizes phosphatidylglycerophosphate (PGP). Sixth, phosphatidylglycerophosphatase and protein-tyrosine phosphatase dephosphorylates PGP to form phosphatidylglycerol (PG). Last, cardiolipin synthase catalyzes the synthesis of cardiolipin by transferring a phosphatidyl group from a second CDP-diacylglycerol to PG. It requires a divalent metal cation cofactor.

References:
PMID 3027100, PMID 3755721, PMID 3015943, PMID 1721057, PMID 16682971, PMID 16141072